Biosynthesis of amino acids - Serratia ficaria
KEGG pathway sfj01230
Organism: Serratia ficaria (Prokaryotes > Bacteria > Enterobacteria > Serratia)
Derived from the reference map by orthology, which does not show that the pathway is active here.
Class: Pathway map

This map presents a modular architecture of the biosynthesis pathways of twenty amino acids, which may be viewed as consisting of the core part and its extensions. The core part is the KEGG module for conversion of three-carbon compounds from glyceraldehyde-3P to pyruvate, together with the pathways around serine and glycine. This KEGG module is the most conserved one in the KEGG MODULE database and is found in almost all the completely sequenced genomes. The extensions are the pathways containing the reaction modules RM001, RM033, RM032, and RM002 for biosynthesis of branched-chain amino acids (left) and basic amino acids (bottom), and the pathways for biosynthesis of histidine and aromatic amino acids (top right). It is interesting to note that the so-called essential amino acids that cannot be synthesized in human and other organisms generally appear in these extensions. Furthermore, the bottom extension of basic amino acids appears to be most divergent containing multiple pathways for lysine biosynthesis and multiple gene sets for arginine biosynthesis.

## Valine/isoleucine biosynthesis, pyruvate => valine / 2-oxobutanoate => isoleucine (module M00019, complete in this genome)
(1) Pyruvate => (S)-2-Acetolactate. (S)-2-Acetolactate + CO2 <=> 2 Pyruvate (R00226, EC 2.2.1.6). Catalysed by acetolactate synthase I/II/III large subunit: ilvB_1 (SAMEA4384070_0756), ilvI (SAMEA4384070_0772), budB (SAMEA4384070_3563), ilvB_2 (SAMEA4384070_4071), ilvG (SAMEA4384070_4685); acetolactate synthase I/III small subunit: ilvN (SAMEA4384070_0755), ilvH (SAMEA4384070_0773); acetolactate synthase II small subunit: ilvM (SAMEA4384070_4684).
(2) (S)-2-Acetolactate <=> 3-Hydroxy-3-methyl-2-oxobutanoic acid (R05071, EC 1.1.1.86). Catalysed by ketol-acid reductoisomerase: ilvC (SAMEA4384070_4676).
(3) 3-Hydroxy-3-methyl-2-oxobutanoic acid => (R)-2,3-Dihydroxy-3-methylbutanoate. (R)-2,3-Dihydroxy-3-methylbutanoate + NADP+ <=> 3-Hydroxy-3-methyl-2-oxobutanoic acid + NADPH + H+ (R04440, EC 1.1.1.86). Catalysed by ketol-acid reductoisomerase: ilvC.
- Alternative to steps 2-3: (S)-2-Acetolactate => (R)-2,3-Dihydroxy-3-methylbutanoate. (R)-2,3-Dihydroxy-3-methylbutanoate + NADP+ <=> (S)-2-Acetolactate + NADPH + H+ (R04439, EC 1.1.1.86). Catalysed by ketol-acid reductoisomerase: ilvC.
(4) (R)-2,3-Dihydroxy-3-methylbutanoate => 3-Methyl-2-oxobutanoic acid. (R)-2,3-Dihydroxy-3-methylbutanoate <=> 3-Methyl-2-oxobutanoic acid + H2O (R04441, EC 4.2.1.9). Catalysed by dihydroxy-acid dehydratase: ilvD_2 (SAMEA4384070_4682).
(5) 3-Methyl-2-oxobutanoic acid <=> L-Valine. L-Valine + 2-Oxoglutarate <=> 3-Methyl-2-oxobutanoic acid + L-Glutamate (R01214, EC 2.6.1.42). Catalysed by branched-chain amino acid aminotransferase: ilvE (SAMEA4384070_4683).
(6) New starting compound: 2-Oxobutanoate => (S)-2-Aceto-2-hydroxybutanoate. Pyruvate + 2-Oxobutanoate <=> (S)-2-Aceto-2-hydroxybutanoate + CO2 (R08648, EC 2.2.1.6). Catalysed by acetolactate synthase I/II/III large subunit: ilvB_1, ilvI, budB, ilvB_2, ilvG; acetolactate synthase I/III small subunit: ilvN, ilvH; acetolactate synthase II small subunit: ilvM.
(7) (S)-2-Aceto-2-hydroxybutanoate <=> (R)-3-Hydroxy-3-methyl-2-oxopentanoate (R05069, EC 1.1.1.86). Catalysed by ketol-acid reductoisomerase: ilvC.
(8) (R)-3-Hydroxy-3-methyl-2-oxopentanoate => (R)-2,3-Dihydroxy-3-methylpentanoate. (R)-2,3-Dihydroxy-3-methylpentanoate + NADP+ <=> (R)-3-Hydroxy-3-methyl-2-oxopentanoate + NADPH + H+ (R05068, EC 1.1.1.86). Catalysed by ketol-acid reductoisomerase: ilvC.
(9) (R)-2,3-Dihydroxy-3-methylpentanoate => (S)-3-Methyl-2-oxopentanoic acid. (R)-2,3-Dihydroxy-3-methylpentanoate <=> (S)-3-Methyl-2-oxopentanoic acid + H2O (R05070, EC 4.2.1.9). Catalysed by dihydroxy-acid dehydratase: ilvD_2.
(10) (S)-3-Methyl-2-oxopentanoic acid <=> L-Isoleucine. L-Isoleucine + 2-Oxoglutarate <=> (S)-3-Methyl-2-oxopentanoic acid + L-Glutamate (R02199, EC 2.6.1.42). Catalysed by branched-chain amino acid aminotransferase: ilvE.

## Lysine biosynthesis, succinyl-DAP pathway, aspartate => lysine (module M00016, complete in this genome)
(1) L-Aspartate => 4-Phospho-L-aspartate. ATP + L-Aspartate <=> ADP + 4-Phospho-L-aspartate (R00480, EC 2.7.2.4). Catalysed by aspartate kinase: lysC (SAMEA4384070_4446); bifunctional aspartokinase / homoserine dehydrogenase 1: thrA (SAMEA4384070_0712); bifunctional aspartokinase / homoserine dehydrogenase 2: metL (SAMEA4384070_4719).
(2) 4-Phospho-L-aspartate => L-Aspartate 4-semialdehyde. L-Aspartate 4-semialdehyde + Orthophosphate + NADP+ <=> 4-Phospho-L-aspartate + NADPH + H+ (R02291, EC 1.2.1.11). Catalysed by aspartate-semialdehyde dehydrogenase: asd (SAMEA4384070_4605).
(3) L-Aspartate 4-semialdehyde => (2S,4S)-4-Hydroxy-2,3,4,5-tetrahydrodipicolinate. L-Aspartate 4-semialdehyde + Pyruvate <=> (2S,4S)-4-Hydroxy-2,3,4,5-tetrahydrodipicolinate + H2O (R10147, EC 4.3.3.7). Catalysed by 4-hydroxy-tetrahydrodipicolinate synthase: dapA_2 (SAMEA4384070_2287), dapA_3 (SAMEA4384070_3633).
(4) (2S,4S)-4-Hydroxy-2,3,4,5-tetrahydrodipicolinate => 2,3,4,5-Tetrahydrodipicolinate. 2,3,4,5-Tetrahydrodipicolinate + NAD+ + H2O <=> (2S,4S)-4-Hydroxy-2,3,4,5-tetrahydrodipicolinate + NADH + H+ (R04198, EC 1.17.1.8). Catalysed by 4-hydroxy-tetrahydrodipicolinate reductase: dapB (SAMEA4384070_0734). Alternatively: 2,3,4,5-Tetrahydrodipicolinate + NADP+ + H2O <=> (2S,4S)-4-Hydroxy-2,3,4,5-tetrahydrodipicolinate + NADPH + H+ (R04199, EC 1.17.1.8). Catalysed by 4-hydroxy-tetrahydrodipicolinate reductase: dapB.
(5) 2,3,4,5-Tetrahydrodipicolinate => N-Succinyl-2-L-amino-6-oxoheptanedioate. Succinyl-CoA + 2,3,4,5-Tetrahydrodipicolinate + H2O <=> CoA + N-Succinyl-2-L-amino-6-oxoheptanedioate (R04365, EC 2.3.1.117). Catalysed by 2,3,4,5-tetrahydropyridine-2,6-dicarboxylate N-succinyltransferase: dapD (SAMEA4384070_3908).
(6) N-Succinyl-2-L-amino-6-oxoheptanedioate => N-Succinyl-LL-2,6-diaminoheptanedioate. N-Succinyl-LL-2,6-diaminoheptanedioate + 2-Oxoglutarate <=> N-Succinyl-2-L-amino-6-oxoheptanedioate + L-Glutamate (R04475, EC 2.6.1.17). Catalysed by acetylornithine/N-succinyldiaminopimelate aminotransferase: argD (SAMEA4384070_4544).
(7) N-Succinyl-LL-2,6-diaminoheptanedioate => LL-2,6-Diaminoheptanedioate. N-Succinyl-LL-2,6-diaminoheptanedioate + H2O <=> Succinate + LL-2,6-Diaminoheptanedioate (R02734, EC 3.5.1.18). Catalysed by succinyl-diaminopimelate desuccinylase: dapE (SAMEA4384070_3625).
(8) LL-2,6-Diaminoheptanedioate <=> meso-2,6-Diaminoheptanedioate (R02735, EC 5.1.1.7). Catalysed by diaminopimelate epimerase: dapF (SAMEA4384070_0151).
(9) meso-2,6-Diaminoheptanedioate => L-Lysine. meso-2,6-Diaminoheptanedioate <=> L-Lysine + CO2 (R00451, EC 4.1.1.20). Catalysed by diaminopimelate decarboxylase: lysA (SAMEA4384070_3962).

## Methionine biosynthesis, aspartate => homoserine => methionine (module M00017, complete in this genome)
(1) L-Aspartate => 4-Phospho-L-aspartate. Reaction R00480 (lysC, thrA, metL), as in step 1 of module M00016.
(2) 4-Phospho-L-aspartate => L-Aspartate 4-semialdehyde. Reaction R02291 (asd), as in step 2 of module M00016.
(3) L-Aspartate 4-semialdehyde => L-Homoserine. L-Homoserine + NAD+ <=> L-Aspartate 4-semialdehyde + NADH + H+ (R01773, EC 1.1.1.3). Catalysed by bifunctional aspartokinase / homoserine dehydrogenase 1: thrA; bifunctional aspartokinase / homoserine dehydrogenase 2: metL. Alternatively: L-Homoserine + NADP+ <=> L-Aspartate 4-semialdehyde + NADPH + H+ (R01775, EC 1.1.1.3). Catalysed by bifunctional aspartokinase / homoserine dehydrogenase 1: thrA; bifunctional aspartokinase / homoserine dehydrogenase 2: metL.
(4) L-Homoserine => O-Succinyl-L-homoserine. Succinyl-CoA + L-Homoserine <=> CoA + O-Succinyl-L-homoserine (R01777, EC 2.3.1.46). Catalysed by homoserine O-succinyltransferase/O-acetyltransferase: metA (SAMEA4384070_4464).
(5) O-Succinyl-L-homoserine => L-Cystathionine. O-Succinyl-L-homoserine + L-Cysteine <=> L-Cystathionine + Succinate (R03260, EC 2.5.1.48). Catalysed by cystathionine gamma-synthase: metB (SAMEA4384070_4720).
(6) From the product of step 3: L-Homoserine => O-Phospho-L-homoserine. ATP + L-Homoserine <=> ADP + O-Phospho-L-homoserine (R01771, EC 2.7.1.39). Catalysed by homoserine kinase: thrB (SAMEA4384070_0713).
(7) O-Phospho-L-homoserine => L-Cystathionine. Reaction R13363. No gene is listed for this step.
(8) L-Cystathionine => L-Homocysteine. L-Cystathionine + H2O <=> L-Homocysteine + Ammonia + Pyruvate (R01286, EC 4.4.1.13). Catalysed by cysteine-S-conjugate beta-lyase: metC_2 (SAMEA4384070_4212); cysteine-S-conjugate beta-lyase: malY (SAMEA4384070_2331), patB (SAMEA4384070_2833).
(9) L-Homocysteine => L-Methionine. 5-Methyltetrahydrofolate + L-Homocysteine <=> Tetrahydrofolate + L-Methionine (R00946, EC 2.1.1.13). Catalysed by 5-methyltetrahydrofolate--homocysteine methyltransferase: metH (SAMEA4384070_4455). Alternatively: 5-Methyltetrahydropteroyltri-L-glutamate + L-Homocysteine <=> Tetrahydropteroyltri-L-glutamate + L-Methionine (R04405, EC 2.1.1.14). Catalysed by 5-methyltetrahydropteroyltriglutamate--homocysteine methyltransferase: metE_1 (SAMEA4384070_0216), xecA1 (SAMEA4384070_3290).

## Histidine biosynthesis, PRPP => histidine (module M00026, complete in this genome)
(1) 5-Phospho-alpha-D-ribose 1-diphosphate => 1-(5-Phospho-D-ribosyl)-ATP. 1-(5-Phospho-D-ribosyl)-ATP + Diphosphate <=> ATP + 5-Phospho-alpha-D-ribose 1-diphosphate (R01071, EC 2.4.2.17). Catalysed by ATP phosphoribosyltransferase: hisG (SAMEA4384070_1658).
(2) 1-(5-Phospho-D-ribosyl)-ATP => Phosphoribosyl-AMP. 1-(5-Phospho-D-ribosyl)-ATP + H2O <=> Phosphoribosyl-AMP + Diphosphate (R04035, EC 3.6.1.31). Catalysed by phosphoribosyl-AMP cyclohydrolase / phosphoribosyl-ATP pyrophosphohydrolase: hisE (SAMEA4384070_1651).
(3) Phosphoribosyl-AMP => 5-(5-Phospho-D-ribosylaminoformimino)-1-(5-phosphoribosyl)-imidazole-4-carboxamide. Phosphoribosyl-AMP + H2O <=> 5-(5-Phospho-D-ribosylaminoformimino)-1-(5-phosphoribosyl)-imidazole-4-carboxamide (R04037, EC 3.5.4.19). Catalysed by phosphoribosyl-AMP cyclohydrolase / phosphoribosyl-ATP pyrophosphohydrolase: hisE.
(4) 5-(5-Phospho-D-ribosylaminoformimino)-1-(5-phosphoribosyl)-imidazole-4-carboxamide <=> N-(5'-Phospho-D-1'-ribulosylformimino)-5-amino-1-(5''-phospho-D-ribosyl)-4-imidazolecarboxamide (R04640, EC 5.3.1.16). Catalysed by phosphoribosylformimino-5-aminoimidazole carboxamide ribotide isomerase: hisA (SAMEA4384070_1653).
(5) N-(5'-Phospho-D-1'-ribulosylformimino)-5-amino-1-(5''-phospho-D-ribosyl)-4-imidazolecarboxamide => D-erythro-1-(Imidazol-4-yl)glycerol 3-phosphate. N-(5'-Phospho-D-1'-ribulosylformimino)-5-amino-1-(5''-phospho-D-ribosyl)-4-imidazolecarboxamide + L-Glutamine <=> D-erythro-1-(Imidazol-4-yl)glycerol 3-phosphate + 1-(5'-Phosphoribosyl)-5-amino-4-imidazolecarboxamide + L-Glutamate (R04558, EC 4.3.2.10). Catalysed by imidazole glycerol-phosphate synthase subunit HisF: hisF (SAMEA4384070_1652); imidazole glycerol-phosphate synthase subunit HisH: hisH (SAMEA4384070_1654).
(6) D-erythro-1-(Imidazol-4-yl)glycerol 3-phosphate => 3-(Imidazol-4-yl)-2-oxopropyl phosphate. D-erythro-1-(Imidazol-4-yl)glycerol 3-phosphate <=> 3-(Imidazol-4-yl)-2-oxopropyl phosphate + H2O (R03457, EC 4.2.1.19). Catalysed by imidazoleglycerol-phosphate dehydratase / histidinol-phosphatase: hisB (SAMEA4384070_1655).
(7) 3-(Imidazol-4-yl)-2-oxopropyl phosphate => L-Histidinol phosphate. L-Histidinol phosphate + 2-Oxoglutarate <=> 3-(Imidazol-4-yl)-2-oxopropyl phosphate + L-Glutamate (R03243, EC 2.6.1.9). Catalysed by histidinol-phosphate aminotransferase: hisC_1 (SAMEA4384070_1656), hisC_2 (SAMEA4384070_2416).
(8) L-Histidinol phosphate => L-Histidinol. L-Histidinol phosphate + H2O <=> L-Histidinol + Orthophosphate (R03013, EC 3.1.3.15). Catalysed by imidazoleglycerol-phosphate dehydratase / histidinol-phosphatase: hisB.
(9) L-Histidinol => L-Histidinal. L-Histidinol + NAD+ <=> L-Histidinal + NADH + H+ (R03012, EC 1.1.1.23). Catalysed by histidinol dehydrogenase: hisD (SAMEA4384070_1657).
(10) L-Histidinal => L-Histidine. L-Histidinal + H2O + NAD+ <=> L-Histidine + NADH + H+ (R01163, EC 1.1.1.23). Catalysed by histidinol dehydrogenase: hisD.

## Shikimate pathway, phosphoenolpyruvate + erythrose-4P => chorismate (module M00022, complete in this genome)
(1) Phosphoenolpyruvate + D-Erythrose 4-phosphate => 2-Dehydro-3-deoxy-D-arabino-heptonate 7-phosphate. Phosphoenolpyruvate + D-Erythrose 4-phosphate + H2O <=> 2-Dehydro-3-deoxy-D-arabino-heptonate 7-phosphate + Orthophosphate (R01826, EC 2.5.1.54). Catalysed by 3-deoxy-7-phosphoheptulonate synthase: aroF (SAMEA4384070_0902), aroG_1 (SAMEA4384070_1345), aroG_2 (SAMEA4384070_2230), aroH (SAMEA4384070_2298).
(2) 2-Dehydro-3-deoxy-D-arabino-heptonate 7-phosphate => 3-Dehydroquinate. 2-Dehydro-3-deoxy-D-arabino-heptonate 7-phosphate <=> 3-Dehydroquinate + Orthophosphate (R03083, EC 4.2.3.4). Catalysed by 3-dehydroquinate synthase: aroB (SAMEA4384070_4563).
(3) 3-Dehydroquinate => 3-Dehydroshikimate. 3-Dehydroquinate <=> 3-Dehydroshikimate + H2O (R03084, EC 4.2.1.10). Catalysed by 3-dehydroquinate dehydratase II: aroQ_1 (SAMEA4384070_2154), aroQ_2 (SAMEA4384070_4379).
(4) 3-Dehydroshikimate => Shikimate. Shikimate + NADP+ <=> 3-Dehydroshikimate + NADPH + H+ (R02413, EC 1.1.1.25). Catalysed by shikimate dehydrogenase: aroE (SAMEA4384070_4473).
(5) Shikimate => Shikimate 3-phosphate. ATP + Shikimate <=> ADP + Shikimate 3-phosphate (R02412, EC 2.7.1.71). Catalysed by shikimate kinase: aroL (SAMEA4384070_1055), aroK (SAMEA4384070_4564).
(6) Shikimate 3-phosphate => 5-O-(1-Carboxyvinyl)-3-phosphoshikimate. Phosphoenolpyruvate + Shikimate 3-phosphate <=> Orthophosphate + 5-O-(1-Carboxyvinyl)-3-phosphoshikimate (R03460, EC 2.5.1.19). Catalysed by 3-phosphoshikimate 1-carboxyvinyltransferase: aroA (SAMEA4384070_1746).
(7) 5-O-(1-Carboxyvinyl)-3-phosphoshikimate => Chorismate. 5-O-(1-Carboxyvinyl)-3-phosphoshikimate <=> Chorismate + Orthophosphate (R01714, EC 4.2.3.5). Catalysed by chorismate synthase: aroC (SAMEA4384070_3491).

## Tryptophan biosynthesis, chorismate => tryptophan (module M00023, complete in this genome)
(1) Chorismate => Anthranilate. Chorismate + Ammonia <=> Anthranilate + Pyruvate + H2O (R00985, EC 4.1.3.27). Catalysed by anthranilate synthase component I: trpE (SAMEA4384070_2713); anthranilate synthase component II: trpG (SAMEA4384070_2714). Alternatively: Chorismate + L-Glutamine <=> Anthranilate + Pyruvate + L-Glutamate (R00986, EC 4.1.3.27). Catalysed by anthranilate synthase component I: trpE; anthranilate synthase component II: trpG.
(2) Anthranilate => N-(5-Phospho-D-ribosyl)anthranilate. N-(5-Phospho-D-ribosyl)anthranilate + Diphosphate <=> Anthranilate + 5-Phospho-alpha-D-ribose 1-diphosphate (R01073, EC 2.4.2.18). Catalysed by anthranilate phosphoribosyltransferase: trpD2 (SAMEA4384070_2018), trpD (SAMEA4384070_2715).
(3) N-(5-Phospho-D-ribosyl)anthranilate <=> 1-(2-Carboxyphenylamino)-1-deoxy-D-ribulose 5-phosphate (R03509, EC 5.3.1.24). Catalysed by phosphoribosylanthranilate isomerase: trpF (SAMEA4384070_2019); indole-3-glycerol phosphate synthase / phosphoribosylanthranilate isomerase: trpC (SAMEA4384070_2716).
(4) 1-(2-Carboxyphenylamino)-1-deoxy-D-ribulose 5-phosphate => Indoleglycerol phosphate. 1-(2-Carboxyphenylamino)-1-deoxy-D-ribulose 5-phosphate <=> Indoleglycerol phosphate + CO2 + H2O (R03508, EC 4.1.1.48). Catalysed by indole-3-glycerol phosphate synthase / phosphoribosylanthranilate isomerase: trpC.
(5) Indoleglycerol phosphate => L-Tryptophan. L-Serine + Indoleglycerol phosphate <=> L-Tryptophan + D-Glyceraldehyde 3-phosphate + H2O (R02722, EC 4.2.1.20). Catalysed by tryptophan synthase alpha chain: trpA (SAMEA4384070_2718); tryptophan synthase beta chain: trpB (SAMEA4384070_2717).

## Glycolysis, core module involving three-carbon compounds (module M00002, complete in this genome)
(1) Glycerone phosphate <=> D-Glyceraldehyde 3-phosphate. D-Glyceraldehyde 3-phosphate <=> Glycerone phosphate (R01015, EC 5.3.1.1). Catalysed by triosephosphate isomerase (TIM): tpiA (SAMEA4384070_4739).
(2) D-Glyceraldehyde 3-phosphate <=> 3-Phospho-D-glyceroyl phosphate. D-Glyceraldehyde 3-phosphate + Orthophosphate + NAD+ <=> 3-Phospho-D-glyceroyl phosphate + NADH + H+ (R01061, EC 1.2.1.12). Catalysed by glyceraldehyde 3-phosphate dehydrogenase (phosphorylating): gapA (SAMEA4384070_2772), gap1 (SAMEA4384070_3179).
(3) 3-Phospho-D-glyceroyl phosphate <=> 3-Phospho-D-glycerate. ATP + 3-Phospho-D-glycerate <=> ADP + 3-Phospho-D-glyceroyl phosphate (R01512, EC 2.7.2.3). Catalysed by phosphoglycerate kinase: pgk (SAMEA4384070_4060).
(4) 3-Phospho-D-glycerate <=> 2-Phospho-D-glycerate. 2-Phospho-D-glycerate <=> 3-Phospho-D-glycerate (R01518, EC 5.4.2.11, 5.4.2.12). Catalysed by 2,3-bisphosphoglycerate-dependent phosphoglycerate mutase: gpmA (SAMEA4384070_1346); 2,3-bisphosphoglycerate-independent phosphoglycerate mutase: gpmI (SAMEA4384070_4753); 2,3-bisphosphoglycerate-dependent phosphoglycerate mutase: cobC (SAMEA4384070_0706).
(5) 2-Phospho-D-glycerate <=> Phosphoenolpyruvate. 2-Phospho-D-glycerate <=> Phosphoenolpyruvate + H2O (R00658, EC 4.2.1.11). Catalysed by enolase 1/2/3: eno (SAMEA4384070_0827).
(6) Phosphoenolpyruvate => Pyruvate. ATP + Pyruvate <=> ADP + Phosphoenolpyruvate (R00200, EC 2.7.1.40). Catalysed by pyruvate kinase: pykF (SAMEA4384070_2251), pykA (SAMEA4384070_2813).

## Ornithine biosynthesis, glutamate => ornithine (module M00028, complete in this genome)
(1) L-Glutamate => N-Acetyl-L-glutamate. Acetyl-CoA + L-Glutamate <=> CoA + N-Acetyl-L-glutamate (R00259, EC 2.3.1.1). Catalysed by amino-acid N-acetyltransferase: argA (SAMEA4384070_3933).
(2) N-Acetyl-L-glutamate => N-Acetyl-L-glutamate 5-phosphate. ATP + N-Acetyl-L-glutamate <=> ADP + N-Acetyl-L-glutamate 5-phosphate (R02649, EC 2.7.2.8). Catalysed by acetylglutamate kinase: argB (SAMEA4384070_4714).
(3) N-Acetyl-L-glutamate 5-phosphate => N-Acetyl-L-glutamate 5-semialdehyde. N-Acetyl-L-glutamate 5-semialdehyde + Orthophosphate + NADP+ <=> N-Acetyl-L-glutamate 5-phosphate + NADPH + H+ (R03443, EC 1.2.1.38). Catalysed by N-acetyl-gamma-glutamyl-phosphate reductase: argC (SAMEA4384070_4715).
(4) N-Acetyl-L-glutamate 5-semialdehyde => N-Acetylornithine. N-Acetylornithine + 2-Oxoglutarate <=> N-Acetyl-L-glutamate 5-semialdehyde + L-Glutamate (R02283, EC 2.6.1.11). Catalysed by acetylornithine/N-succinyldiaminopimelate aminotransferase: argD.
(5) N-Acetylornithine => L-Ornithine. N-Acetylornithine + H2O <=> Acetate + L-Ornithine (R00669, EC 3.5.1.16). Catalysed by acetylornithine deacetylase: argE (SAMEA4384070_4716).

## Pentose phosphate pathway, non-oxidative phase, fructose-6P => ribose-5P (module M00007, complete in this genome)
(1) D-Fructose 6-phosphate + D-Glyceraldehyde 3-phosphate <=> D-Erythrose 4-phosphate + D-Xylulose 5-phosphate (R01067, EC 2.2.1.1). Catalysed by transketolase: tktB (SAMEA4384070_0175), dxs_1 (SAMEA4384070_0176), dxs_3 (SAMEA4384070_3436), tktA_1 (SAMEA4384070_3437), tktA_2 (SAMEA4384070_3616), tktA_3 (SAMEA4384070_4069).
(2) D-Erythrose 4-phosphate + D-Fructose 6-phosphate <=> Sedoheptulose 7-phosphate + D-Glyceraldehyde 3-phosphate. Sedoheptulose 7-phosphate + D-Glyceraldehyde 3-phosphate <=> D-Erythrose 4-phosphate + D-Fructose 6-phosphate (R08575, EC 2.2.1.2). Catalysed by transaldolase: talB (SAMEA4384070_0717), talA (SAMEA4384070_3615).
(3) Sedoheptulose 7-phosphate + D-Glyceraldehyde 3-phosphate <=> D-Ribose 5-phosphate + D-Xylulose 5-phosphate (R01641, EC 2.2.1.1). Catalysed by transketolase: tktB, dxs_1, dxs_3, tktA_1, tktA_2, tktA_3.
(4) D-Xylulose 5-phosphate <=> D-Ribulose 5-phosphate. D-Ribulose 5-phosphate <=> D-Xylulose 5-phosphate (R01529, EC 5.1.3.1). Catalysed by ribulose-phosphate 3-epimerase: rpe (SAMEA4384070_4560).
(5) D-Ribulose 5-phosphate <=> D-Ribose 5-phosphate. D-Ribose 5-phosphate <=> D-Ribulose 5-phosphate (R01056, EC 5.3.1.6). Catalysed by ribose 5-phosphate isomerase A: rpiA (SAMEA4384070_4052); ribose 5-phosphate isomerase B: rpiB (SAMEA4384070_3614).

## Serine biosynthesis, glycerate-3P => serine (module M00020, complete in this genome)
(1) 3-Phospho-D-glycerate <=> 3-Phosphonooxypyruvate. 3-Phospho-D-glycerate + NAD+ <=> 3-Phosphonooxypyruvate + NADH + H+ (R01513, EC 1.1.1.95). Catalysed by D-3-phosphoglycerate dehydrogenase / 2-oxoglutarate reductase: serA (SAMEA4384070_4051).
(2) 3-Phosphonooxypyruvate <=> O-Phospho-L-serine. O-Phospho-L-serine + 2-Oxoglutarate <=> 3-Phosphonooxypyruvate + L-Glutamate (R04173, EC 2.6.1.52). Catalysed by phosphoserine aminotransferase: serC (SAMEA4384070_1745).
(3) O-Phospho-L-serine => L-Serine. O-Phospho-L-serine + H2O <=> L-Serine + Orthophosphate (R00582, EC 3.1.3.3). Catalysed by phosphoserine phosphatase: serB_1 (SAMEA4384070_0694).

## Phenylalanine biosynthesis, chorismate => phenylpyruvate => phenylalanine (module M00024, complete in this genome)
(1) Chorismate <=> Prephenate (R01715, EC 5.4.99.5). Catalysed by chorismate mutase: pheA2 (SAMEA4384070_2134); chorismate mutase / prephenate dehydratase: pheA (SAMEA4384070_0904); chorismate mutase / prephenate dehydrogenase: tyrA (SAMEA4384070_0903).
(2) Prephenate => Phenylpyruvate. Prephenate <=> Phenylpyruvate + H2O + CO2 (R01373, EC 4.2.1.51, 4.2.1.91). Catalysed by cyclohexadienyl dehydratase: pheC (SAMEA4384070_4419); chorismate mutase / prephenate dehydratase: pheA.
(3) Phenylpyruvate => L-Phenylalanine. L-Phenylalanine + 2-Oxoglutarate <=> Phenylpyruvate + L-Glutamate (R00694, EC 2.6.1.1, 2.6.1.57, 2.6.1.9). Catalysed by aspartate aminotransferase: SAMEA4384070_2046; aspartate aminotransferase: aspC_2 (SAMEA4384070_1768); histidinol-phosphate aminotransferase: hisC_1, hisC_2; aromatic-amino-acid transaminase: tyrB (SAMEA4384070_4417).

## Tyrosine biosynthesis, chorismate => HPP => tyrosine (module M00025, complete in this genome)
(1) Chorismate => Prephenate. Reaction R01715 (pheA2, pheA, tyrA), as in step 1 of module M00024.
(2) Prephenate => 3-(4-Hydroxyphenyl)pyruvate. Prephenate + NAD+ <=> 3-(4-Hydroxyphenyl)pyruvate + CO2 + NADH + H+ (R01728, EC 1.3.1.12). Catalysed by chorismate mutase / prephenate dehydrogenase: tyrA.
(3) 3-(4-Hydroxyphenyl)pyruvate => L-Tyrosine. L-Tyrosine + 2-Oxoglutarate <=> 3-(4-Hydroxyphenyl)pyruvate + L-Glutamate (R00734, EC 2.6.1.1, 2.6.1.57, 2.6.1.9). Catalysed by aspartate aminotransferase: SAMEA4384070_2046; aspartate aminotransferase: aspC_2; histidinol-phosphate aminotransferase: hisC_1, hisC_2; aromatic-amino-acid transaminase: tyrB.

## Citrate cycle, first carbon oxidation, oxaloacetate => 2-oxoglutarate (module M00010, complete in this genome)
(1) Oxaloacetate + Acetyl-CoA => Citrate. Citrate + CoA <=> Acetyl-CoA + H2O + Oxaloacetate (R00351, EC 2.3.3.1, 2.3.3.5). Catalysed by citrate synthase: gltA (SAMEA4384070_1312); 2-methylcitrate synthase: prpC (SAMEA4384070_1514).
(2) Citrate => Isocitrate. Citrate <=> cis-Aconitate + H2O (R01325, EC 4.2.1.3). Catalysed by aconitate hydratase: acnA (SAMEA4384070_2698); aconitate hydratase 2 / 2-methylisocitrate dehydratase: acnB (SAMEA4384070_4124). Then: Isocitrate <=> cis-Aconitate + H2O (R01900, EC 4.2.1.3). Catalysed by aconitate hydratase: acnA; aconitate hydratase 2 / 2-methylisocitrate dehydratase: acnB. Alternatively: Citrate <=> Isocitrate (R01324, EC 4.2.1.3). Catalysed by aconitate hydratase: acnA; aconitate hydratase 2 / 2-methylisocitrate dehydratase: acnB.
(3) Isocitrate => 2-Oxoglutarate. Isocitrate + NADP+ <=> Oxalosuccinate + NADPH + H+ (R01899, EC 1.1.1.42). Catalysed by isocitrate dehydrogenase: icd (SAMEA4384070_2103). Then: Oxalosuccinate <=> 2-Oxoglutarate + CO2 (R00268, EC 1.1.1.42). Catalysed by isocitrate dehydrogenase: icd. Alternatively: Isocitrate + NADP+ <=> 2-Oxoglutarate + CO2 + NADPH + H+ (R00267, EC 1.1.1.42). Catalysed by isocitrate dehydrogenase: icd.

## Proline biosynthesis, glutamate => proline (module M00015, complete in this genome)
(1) L-Glutamate => L-Glutamyl 5-phosphate. ATP + L-Glutamate <=> ADP + L-Glutamyl 5-phosphate (R00239, EC 2.7.2.11). Catalysed by glutamate 5-kinase: proB (SAMEA4384070_0997).
(2) L-Glutamyl 5-phosphate => L-Glutamate 5-semialdehyde. L-Glutamate 5-semialdehyde + Orthophosphate + NADP+ <=> L-Glutamyl 5-phosphate + NADPH + H+ (R03313, EC 1.2.1.41). Catalysed by glutamate-5-semialdehyde dehydrogenase: proA_2 (SAMEA4384070_0998).
(3) L-Glutamate 5-semialdehyde => (S)-1-Pyrroline-5-carboxylate. L-Glutamate 5-semialdehyde <=> (S)-1-Pyrroline-5-carboxylate + H2O (R03314). Non-enzymatic.
(4) (S)-1-Pyrroline-5-carboxylate => L-Proline. L-Proline + NADP+ <=> (S)-1-Pyrroline-5-carboxylate + NADPH + H+ (R01251, EC 1.5.1.2). Catalysed by pyrroline-5-carboxylate reductase: proC (SAMEA4384070_4148).

## Arginine biosynthesis, ornithine => arginine (module M00844, complete in this genome)
(1) Carbamoyl phosphate + L-Ornithine => L-Citrulline. Carbamoyl phosphate + L-Ornithine <=> Orthophosphate + L-Citrulline (R01398, EC 2.1.3.3). Catalysed by ornithine carbamoyltransferase: argI (SAMEA4384070_0569).
(2) L-Citrulline + L-Aspartate => N-(L-Arginino)succinate. ATP + L-Citrulline + L-Aspartate <=> AMP + Diphosphate + N-(L-Arginino)succinate (R01954, EC 6.3.4.5). Catalysed by argininosuccinate synthase: argG (SAMEA4384070_4713).
(3) N-(L-Arginino)succinate => L-Arginine + Fumarate. N-(L-Arginino)succinate <=> Fumarate + L-Arginine (R01086, EC 4.3.2.1). Catalysed by argininosuccinate lyase: argH (SAMEA4384070_4712).

## Cysteine biosynthesis, serine => cysteine (module M00021, complete in this genome)
(1) L-Serine => O-Acetyl-L-serine. L-Serine + Acetyl-CoA <=> O-Acetyl-L-serine + CoA (R00586, EC 2.3.1.30). Catalysed by serine O-acetyltransferase: cysE (SAMEA4384070_4748).
(2) O-Acetyl-L-serine + Hydrogen sulfide => L-Cysteine. O-Acetyl-L-serine + Hydrogen sulfide <=> L-Cysteine + Acetate (R00897, EC 2.5.1.47). Catalysed by cysteine synthase: cysK_1 (SAMEA4384070_1130), cysK_2 (SAMEA4384070_3575).

## Cysteine biosynthesis, homocysteine + serine => cysteine (module M00338, complete in this genome)
(1) L-Serine + L-Homocysteine => L-Cystathionine. L-Serine + L-Homocysteine <=> L-Cystathionine + H2O (R01290, EC 4.2.1.22). Catalysed by cystathionine beta-synthase: cbs (SAMEA4384070_1671).
(2) L-Cystathionine => L-Cysteine. L-Cystathionine + H2O <=> L-Cysteine + Ammonia + 2-Oxobutanoate (R01001, EC 4.4.1.1). Catalysed by cystathionine gamma-lyase: metC_1 (SAMEA4384070_1670).

## Cysteine biosynthesis, methionine => cysteine (module M00609, partly present)
(1) L-Methionine => S-Adenosyl-L-methionine. Orthophosphate + Diphosphate + S-Adenosyl-L-methionine <=> ATP + L-Methionine + H2O (R00177, EC 2.5.1.6). Catalysed by S-adenosylmethionine synthetase: metK (SAMEA4384070_4094).
(2) S-Adenosyl-L-methionine => S-Adenosyl-L-homocysteine. Reaction R10404. No gene is listed for this step.
(3) S-Adenosyl-L-homocysteine => S-Ribosyl-L-homocysteine. S-Adenosyl-L-homocysteine + H2O <=> S-Ribosyl-L-homocysteine + Adenine (R00194, EC 3.2.2.9). Catalysed by adenosylhomocysteine nucleosidase: mtnN_1 (SAMEA4384070_0811), mtnN_2 (SAMEA4384070_1682).
(4) S-Ribosyl-L-homocysteine => L-Homocysteine. S-Ribosyl-L-homocysteine <=> (S)-4,5-Dihydroxypentane-2,3-dione + L-Homocysteine (R01291, EC 4.4.1.21). Catalysed by S-ribosylhomocysteine lyase: luxS (SAMEA4384070_0888).
(5) L-Homocysteine => L-Cystathionine. Reaction R10305. No gene is listed for this step.
(6) L-Cystathionine => L-Cysteine. Reaction R01001 (metC_1), as in step 2 of module M00338.

## Isoleucine biosynthesis, pyruvate => 2-oxobutanoate (module M00535, partly present)
(1) Pyruvate => (R)-2-Methylmalate. Reaction R07399. No gene is listed for this step.
(2) (R)-2-Methylmalate => 2-Methylmaleate. (R)-2-Methylmalate <=> 2-Methylmaleate + H2O (R03896, EC 4.2.1.35). Catalysed by 3-isopropylmalate/(R)-2-methylmalate dehydratase large subunit: leuC1 (SAMEA4384070_0766); 3-isopropylmalate/(R)-2-methylmalate dehydratase small subunit: leuD1 (SAMEA4384070_0765).
(3) 2-Methylmaleate => D-erythro-3-Methylmalate. 2-Methylmaleate + H2O <=> D-erythro-3-Methylmalate (R03898, EC 4.2.1.35). Catalysed by 3-isopropylmalate/(R)-2-methylmalate dehydratase large subunit: leuC1; 3-isopropylmalate/(R)-2-methylmalate dehydratase small subunit: leuD1.
(4) D-erythro-3-Methylmalate => 2-Oxobutanoate. 2-Oxobutanoate + CO2 + NADH + H+ <=> D-erythro-3-Methylmalate + NAD+ (R00994, EC 1.1.1.85). Catalysed by 3-isopropylmalate dehydrogenase: leuB (SAMEA4384070_0767).

## Formaldehyde assimilation, ribulose monophosphate pathway (module M00345, partly present)
(1) D-Ribulose 5-phosphate + Formaldehyde <=> D-arabino-Hex-3-ulose 6-phosphate. Reaction R05338. No gene is listed for this step.
(2) D-arabino-Hex-3-ulose 6-phosphate <=> D-Fructose 6-phosphate. Reaction R05339. No gene is listed for this step.
(3) D-Fructose 6-phosphate <=> D-Fructose 1,6-bisphosphate. ATP + D-Fructose 6-phosphate <=> ADP + D-Fructose 1,6-bisphosphate (R00756, EC 2.7.1.11). Catalysed by 6-phosphofructokinase 1: pfkA_1 (SAMEA4384070_2327), pfkA_2 (SAMEA4384070_4741).
(4) D-Fructose 1,6-bisphosphate <=> D-Glyceraldehyde 3-phosphate. D-Fructose 1,6-bisphosphate <=> Glycerone phosphate + D-Glyceraldehyde 3-phosphate (R01068, EC 4.1.2.13). Catalysed by fructose-bisphosphate aldolase, class II: fbaA_1 (SAMEA4384070_2324), fbaA_2 (SAMEA4384070_4059); fructose-bisphosphate aldolase, class I: fbaB (SAMEA4384070_3686).

## Further reactions
- N-Acetyl-L-citrulline => L-Citrulline. N-Acetyl-L-citrulline + H2O <=> Acetate + L-Citrulline (R09107, EC 3.5.1.16). Catalysed by acetylornithine deacetylase: argE.
- L-Threonine => 2-Oxobutanoate. L-Threonine <=> 2-Oxobutanoate + Ammonia (R00996, EC 4.3.1.19). Catalysed by threonine dehydratase: tdcB_1 (SAMEA4384070_0007), ilvA (SAMEA4384070_4681).
- O-Phospho-L-homoserine => L-Threonine. O-Phospho-L-homoserine + H2O <=> L-Threonine + Orthophosphate (R01466, EC 4.2.3.1). Catalysed by threonine synthase: thrC (SAMEA4384070_0714).
- Prephenate => L-Arogenate. Oxaloacetate + L-Arogenate <=> L-Aspartate + Prephenate (R01731, EC 2.6.1.57). Catalysed by aromatic-amino-acid transaminase: tyrB.
- L-Arogenate => L-Phenylalanine. L-Arogenate <=> L-Phenylalanine + H2O + CO2 (R00691, EC 4.2.1.51, 4.2.1.91). Catalysed by cyclohexadienyl dehydratase: pheC; chorismate mutase / prephenate dehydratase: pheA.
- D-Ribose 5-phosphate => 5-Phospho-alpha-D-ribose 1-diphosphate. ATP + D-Ribose 5-phosphate <=> AMP + 5-Phospho-alpha-D-ribose 1-diphosphate (R01049, EC 2.7.6.1). Catalysed by ribose-phosphate pyrophosphokinase: prs (SAMEA4384070_2057).
- L-Aspartate 4-semialdehyde => L-2,4-Diaminobutanoate. L-Glutamate + L-Aspartate 4-semialdehyde <=> 2-Oxoglutarate + L-2,4-Diaminobutanoate (R06977, EC 2.6.1.76). Catalysed by diaminobutyrate-2-oxoglutarate transaminase: dat (SAMEA4384070_2486).
- 3-Methyl-2-oxobutanoic acid => alpha-Isopropylmalate. alpha-Isopropylmalate + CoA <=> Acetyl-CoA + 3-Methyl-2-oxobutanoic acid + H2O (R01213, EC 2.3.3.13). Catalysed by 2-isopropylmalate synthase: leuA_1 (SAMEA4384070_0768), leuA_2 (SAMEA4384070_1910).
- alpha-Isopropylmalate => (2R,3S)-3-Isopropylmalate. (2R,3S)-3-Isopropylmalate <=> alpha-Isopropylmalate (R10170, EC 4.2.1.33). Catalysed by 3-isopropylmalate/(R)-2-methylmalate dehydratase large subunit: leuC1; 3-isopropylmalate/(R)-2-methylmalate dehydratase small subunit: leuD1.
- (2R,3S)-3-Isopropylmalate => 4-Methyl-2-oxopentanoate. (2R,3S)-3-Isopropylmalate + NAD+ <=> 4-Methyl-2-oxopentanoate + CO2 + NADH + H+ (R10052, EC 1.1.1.85). Catalysed by 3-isopropylmalate dehydrogenase: leuB.
- L-Aspartate <=> Oxaloacetate. L-Aspartate + 2-Oxoglutarate <=> Oxaloacetate + L-Glutamate (R00355, EC 2.6.1.1). Catalysed by aspartate aminotransferase: SAMEA4384070_2046; aspartate aminotransferase: aspC_2.
- L-Aspartate => L-Asparagine. ATP + L-Aspartate + Ammonia <=> AMP + Diphosphate + L-Asparagine (R00483, EC 6.3.1.1). Catalysed by aspartate--ammonia ligase: asnA (SAMEA4384070_4830).
- L-Aspartate => L-Asparagine. ATP + L-Aspartate + L-Glutamine + H2O <=> AMP + Diphosphate + L-Asparagine + L-Glutamate (R00578, EC 6.3.5.4). Catalysed by asparagine synthase (glutamine-hydrolysing): asnB (SAMEA4384070_1277).
- L-Glutamate => L-Glutamine. ATP + L-Glutamate + Ammonia <=> ADP + Orthophosphate + L-Glutamine (R00253, EC 6.3.1.2). Catalysed by glutamine synthetase: glnA (SAMEA4384070_4798).
- L-Glutamine => L-Glutamate. 2 L-Glutamate + NADP+ <=> L-Glutamine + 2-Oxoglutarate + NADPH + H+ (R00114, EC 1.4.1.13). Catalysed by glutamate synthase (NADPH) large chain: gltB_2 (SAMEA4384070_4309); glutamate synthase (NADPH) small chain: gltD (SAMEA4384070_4310).
- L-Threonine <=> Glycine. L-Threonine <=> Glycine + Acetaldehyde (R00751, EC 4.1.2.48). Catalysed by threonine aldolase: ltaE (SAMEA4384070_1717).
- Glycine <=> L-Serine. 5,10-Methylenetetrahydrofolate + Glycine + H2O <=> Tetrahydrofolate + L-Serine (R00945, EC 2.1.2.1). Catalysed by glycine hydroxymethyltransferase: glyA (SAMEA4384070_3748).
- L-Serine => Pyruvate. L-Serine <=> Pyruvate + Ammonia (R00220, EC 4.3.1.17, 4.3.1.19). Catalysed by L-serine dehydratase: sdaB (SAMEA4384070_1673), sdaA (SAMEA4384070_2855); threonine dehydratase: tdcB_1, ilvA.
- L-Ornithine => L-Proline. L-Ornithine <=> L-Proline + Ammonia (R00671, EC 4.3.1.12). Catalysed by ornithine cyclodeaminase: SAMEA4384070_0399.
- 2-Oxoglutarate <=> L-Glutamate. L-Alanine + 2-Oxoglutarate <=> Pyruvate + L-Glutamate (R00258, EC 2.6.1.2). Catalysed by alanine-synthesizing transaminase: SAMEA4384070_3426.
- (S)-1-Pyrroline-5-carboxylate => L-Proline. L-Proline + NAD+ <=> (S)-1-Pyrroline-5-carboxylate + NADH + H+ (R01248, EC 1.5.1.2). Catalysed by pyrroline-5-carboxylate reductase: proC.
- O-Phospho-L-serine => L-Cysteine. O-Phospho-L-serine + Hydrogen sulfide <=> L-Cysteine + Orthophosphate (R07274, EC 2.5.1.47). Catalysed by cysteine synthase: cysK_1, cysK_2.
- O-Acetyl-L-serine => S-Sulfo-L-cysteine. O-Acetyl-L-serine + Thiosulfate <=> S-Sulfo-L-cysteine + Acetate (R03132, EC 2.5.1.144). Catalysed by S-sulfo-L-cysteine synthase (O-acetyl-L-serine-dependent): cysM (SAMEA4384070_3583).
- L-Histidinol => L-Histidine. L-Histidinol + 2 NAD+ + H2O <=> L-Histidine + 2 NADH + 2 H+ (R01158, EC 1.1.1.23). Catalysed by histidinol dehydrogenase: hisD.
- L-Leucine <=> 4-Methyl-2-oxopentanoate. L-Leucine + 2-Oxoglutarate <=> 4-Methyl-2-oxopentanoate + L-Glutamate (R01090, EC 2.6.1.42). Catalysed by branched-chain amino acid aminotransferase: ilvE.

## Modules complete in this genome
- Valine/isoleucine biosynthesis, pyruvate => valine / 2-oxobutanoate => isoleucine (M00019)
- Serine biosynthesis, glycerate-3P => serine (M00020)
- Cysteine biosynthesis, serine => cysteine (M00021)
- Shikimate pathway, phosphoenolpyruvate + erythrose-4P => chorismate (M00022)
- Tryptophan biosynthesis, chorismate => tryptophan (M00023)
- Phenylalanine biosynthesis, chorismate => phenylpyruvate => phenylalanine (M00024)
- Tyrosine biosynthesis, chorismate => HPP => tyrosine (M00025)
- Histidine biosynthesis, PRPP => histidine (M00026)
- Ornithine biosynthesis, glutamate => ornithine (M00028)
- Cysteine biosynthesis, homocysteine + serine => cysteine (M00338)
- Citrate cycle, first carbon oxidation, oxaloacetate => 2-oxoglutarate (M00010)
- Glycolysis, core module involving three-carbon compounds (M00002)
- PRPP biosynthesis, ribose-5P => PRPP (M00005)
- Pentose phosphate pathway, non-oxidative phase, fructose-6P => ribose-5P (M00007)
- Proline biosynthesis, glutamate => proline (M00015)
- Lysine biosynthesis, succinyl-DAP pathway, aspartate => lysine (M00016)
- Methionine biosynthesis, aspartate => homoserine => methionine (M00017)
- Threonine biosynthesis, aspartate => homoserine => threonine (M00018)
- Isoleucine biosynthesis, threonine => 2-oxobutanoate => isoleucine (M00570)
- Leucine biosynthesis, 2-oxoisovalerate => 2-oxoisocaproate (M00432)
- Arginine biosynthesis, ornithine => arginine (M00844)
